AGORA2 Streptococcus pneumoniae 7533 05: genome-scale metabolic model of Streptococcus pneumoniae 7533 05 (version 2.01)
AGORA2 reconstructs the metabolism of human-associated microbes: drafts from KBase/ModelSEED refined with the DEMETER pipeline (Heinken et al. 2023, PMID 36658342).

The model has 1107 reactions, 953 metabolites and 617 genes. Metabolites by compartment: cytosol 809, extracellular space 144.

Subsystems (reactions, genes):
- Exchange/demand reaction: 157, 103
- Transport, extracellular: 143, 112
- Glycerophospholipid metabolism: 122, 14
- Fatty acid synthesis: 92, 3
- Nucleotide interconversion: 53, 23
- Cell wall biosynthesis: 52, 20
- Glycolysis/gluconeogenesis: 30, 28
- Folate metabolism: 23, 17
- Valine, leucine, and isoleucine metabolism: 22, 12
- Pyrimidine synthesis: 22, 15
- Ubiquinone and other terpenoid-quinone biosynthesis: 21, 0
- Methionine and cysteine metabolism: 20, 21
- Starch and sucrose metabolism: 19, 7
- Peptide metabolism: 18, 2
- Pentose phosphate pathway: 18, 17
- Pyruvate metabolism: 15, 17
- Aminosugar metabolism: 15, 19
- Arginine and proline metabolism: 14, 10
- Vitamin B12 metabolism: 11, 1
- Purine synthesis: 11, 9
- Vitamin B2 metabolism: 11, 9
- Glycine, serine, alanine, and threonine metabolism: 11, 8
- Phenylalanine metabolism: 11, 12
- NAD metabolism: 11, 9
- Galactose metabolism: 10, 14
- CoA synthesis: 9, 9
- Terpenoid backbone biosynthesis: 9, 1
- Thiamine metabolism: 9, 12
- Lysine metabolism: 8, 7
- Alanine and aspartate metabolism: 8, 9
- Tryptophan metabolism: 8, 11
- Plant polysaccharide degradation: 8, 1
- Purine catabolism: 7, 6
- Heme synthesis: 7, 2
- Pentose and glucuronate interconversions: 6, 4
- Glutamate metabolism: 6, 5
- Pyrimidine catabolism: 6, 6
- Fructose and mannose metabolism: 6, 6
- Glutathione metabolism: 5, 3
- Drug metabolism: 5, 3
- Squalene and cholesterol synthesis: 5, 5
- Vitamin B6 metabolism: 4, 5
- Butanoate metabolism: 4, 6
- Nucleotide salvage pathway: 4, 4
- Reactions with no subsystem: 4, 6
- Urea cycle: 4, 2
- Tetrahydrobiopterin metabolism: 3, 2
- Cholesterol metabolism: 3, 2
- Hyaluronan metabolism: 3, 0
- Inositol phosphate metabolism: 3, 1
- Propanoate metabolism: 3, 4
- Tyrosine metabolism: 3, 4
- Methane metabolism: 2, 0
- Fatty acid oxidation: 2, 3
- Citric acid cycle: 2, 0
- Nucleotide sugar metabolism: 2, 2
- Lipopolysaccharide biosynthesis: 2, 2
- tRNA Charging: 2, 1
- ROS detoxification: 2, 2
- Benzoate degradation: 1, 1
- Ascorbate and aldarate metabolism: 1, 1
- Biotin metabolism: 1, 3
- Miscellaneous: 1, 1
- Biosynthesis of siderophore group nonribosomal peptides: 1, 1
- Glyoxylate and dicarboxylate metabolism: 1, 1
- Oxidative phosphorylation: 1, 1
- Lipoate metabolism: 1, 1
- Others: 1, 2
- Sulfur metabolism: 1, 2
- Unassigned: 1, 3